One subsystem of KBase model GCF_000800475.2, a genome-scale metabolic model of Bifidobacterium pseudolongum PV8-2: 9 reactions and 7 genes.
The model file names no subsystems; reactions are grouped by the subsystem or pathway that their identifiers have in BiGG, VMH, KEGG or MetaCyc, so a group may be only a fragment of its pathway.

- 2-Aceto-2-hydroxybutanoate <-> (R)-3-Hydroxy-3-methyl-2-oxopentanoate in the cytosol. (S)-2-Aceto-2-hydroxybutanoate:NADP+ oxidoreductase (isomerizing) (EC 1.1.1.86, 5.4.99.3), encoded by AH67_RS00645.
- NADP + 2,3-Dihydroxy-3-methylvalerate <-> NADPH + H+ + (R)-3-Hydroxy-3-methyl-2-oxopentanoate in the cytosol. (R)-2,3-Dihydroxy-3-methylpentanoate:NADP+ oxidoreductase (isomerizing) (EC 1.1.1.86), encoded by AH67_RS00645.
- Pyruvate + L-Valine <-> L-Alanine + 3-Methyl-2-oxobutanoate in the cytosol. L-Valine:pyruvate aminotransferase (EC 2.6.1.66), encoded by AH67_RS06980.
- H2O + Acetyl-CoA + 3-Methyl-2-oxobutanoate -> CoA + H+ + 2-Isopropylmalate in the cytosol. acetyl-CoA:3-methyl-2-oxobutanoate C-acetyltransferase (thioester-hydrolysing, carboxymethyl-forming) (EC 2.3.3.13, 4.1.3.12), encoded by AH67_RS01045.
- 2-Isopropylmalate <-> H2O + 2-Isopropylmaleate in the cytosol. 2-Isopropylmalate hydro-lyase (EC 4.2.1.33), encoded by AH67_RS01215 or AH67_RS01210 or (AH67_RS01215 and AH67_RS01210).
- 3-Isopropylmalate <-> H2O + 2-Isopropylmaleate in the cytosol. 3-Isopropylmalate hydro-lyase (EC 4.2.1.33), encoded by AH67_RS01215 or AH67_RS01210 or (AH67_RS01215 and AH67_RS01210).
- NAD + 3-Isopropylmalate <-> NADH + H+ + 2-isopropyl-3-oxosuccinate in the cytosol. 3-Isopropylmalate:NAD+ oxidoreductase (EC 1.1.1.85), encoded by AH67_RS07195.
- 2,3-Dihydroxy-3-methylvalerate -> H2O + 3MOP in the cytosol. (R)-2,3-Dihydroxy-3-methylpentanoate hydro-lyase (EC 4.2.1.9), encoded by AH67_RS03385.
- NADP + 2,3-Dihydroxy-isovalerate <-> NADPH + H+ + 2-Oxo-3-hydroxyisovalerate in the cytosol. (R)-2,3-Dihydroxy-3-methylbutanoate:NADP+ oxidoreductase (isomerizing) (EC 1.1.1.86), encoded by AH67_RS00645.

Genes: AH67_RS01045, AH67_RS00645, AH67_RS06980, AH67_RS01215, AH67_RS01210, AH67_RS07195, AH67_RS03385

Subsystem: Valine, leucine and isoleucine biosynthesis